One subsystem of Lactobacillus reuteri strain KLR3005 (Tjmoutinho/Lactobacillus), a genome-scale metabolic model of Limosilactobacillus reuteri: 3 reactions and 2 genes.
The model file names no subsystems; reactions are grouped by the subsystem or pathway that their identifiers have in BiGG, VMH, KEGG or MetaCyc, so a group may be only a fragment of its pathway.

1. (R,R)-Butane-2,3-diol:NAD+ oxidoreductase, EC 1.1.1.4
   NAD + BDOH <=> NADH + H+ + ACTN  (cytosol)
   Genes: 1598_._302_._peg_._108

2. (R)-Acetoin racemase, EC 5.1.2.4
   ACTN <=> (S)-Acetoin  (cytosol)
   Genes: 1598_._302_._peg_._1753

3. Acetoin:NAD+ oxidoreductase, EC 1.1.1.-, 1.1.1.304, 1.1.1.5
   NAD + ACTN <=> NADH + H+ + DTYL  (cytosol)
   Genes: 1598_._302_._peg_._108

Genes: 1598_._302_._peg_._108, 1598_._302_._peg_._1753

Subsystem: Butanoate metabolism